AGORA2 Lactobacillus casei 21 1: Fatty acid oxidation
Organism: Lactobacillus casei 21 1
10 reactions and 8 genes.
Reactions are grouped by the subsystem they have in other AGORA2 strains.

- Acetyl-CoA + Butanoyl-CoA ⇌ 3-Oxohexanoyl-CoA + CoA in the cytoplasm. acetyl-CoA C-acyltransferase (butanoyl-CoA) (r) (EC 2.3.1.16), encoded by LCA211_RS06565 or WP_003566054.1 or LCA211_RS06565. MetaNetX MNXR343.
- Acetyl-CoA + Hexanoyl-CoA (n-C6:0CoA) ⇌ 3-Oxooctanoyl-CoA + CoA in the cytoplasm. acetyl-CoA C-acyltransferase (hexanoyl-CoA) (r) (EC 2.3.1.16), encoded by WP_003566054.1 or LCA211_RS06565. MetaNetX MNXR344.
- Acetyl-CoA + Octanoyl-CoA (n-C8:0CoA) ⇌ 3-Oxodecanoyl-CoA + CoA in the cytoplasm. acetyl-CoA C-acyltransferase (octanoyl-CoA) (r) (EC 2.3.1.16), encoded by WP_003566054.1 or LCA211_RS06565. MetaNetX MNXR345.
- Acetyl-CoA + Decanoyl-CoA (n-C10:0CoA) ⇌ 3-Oxododecanoyl-CoA + CoA in the cytoplasm. acetyl-CoA C-acyltransferase (decanoyl-CoA) (r) (EC 2.3.1.16), encoded by LCA211_RS06565 or WP_003566054.1. MetaNetX MNXR346.
- Acetyl-CoA + Dodecanoyl-CoA (n-C12:0CoA) ⇌ 3-Oxotetradecanoyl-CoA + CoA in the cytoplasm. acetyl-CoA C-acyltransferase (dodecanoyl-CoA) (r) (EC 2.3.1.16), encoded by WP_003566054.1 or LCA211_RS06565. MetaNetX MNXR347.
- Acetyl-CoA + Tetradecanoyl-CoA (n-C14:0CoA) ⇌ 3-oxopalmitoyl-CoA(4-) + CoA in the cytoplasm. acetyl-CoA C-acyltransferase (tetradecanoyl-CoA) (r) (EC 2.3.1.16), encoded by WP_003566054.1 or LCA211_RS06565. MetaNetX MNXR348.
- H2O + O-Acylcarnitine ⇌ R total + L-Carnitine + H+ in the cytoplasm. O-Acylcarnitine acylhydrolase, encoded by WP_003569496.1 or LCA211_RS10370.
- Acetyl-CoA + ATP + Bicarbonate → ADP + H+ + Malonyl-CoA + phosphate in the cytoplasm. Acetyl Coenzyme A Carboxylase (EC 6.4.1.2), encoded by LCA211_RS06140. Rhea 11311; KEGG R00742; MetaNetX MNXR95219.
- acyl carrier protein + Malonyl-CoA ⇌ CoA + Malonyl-[acyl-carrier protein] in the cytoplasm. Malonyl Coenzyme A-Acp Transacylase (EC 2.3.1.85), encoded by LCA211_RS04995. MetaNetX MNXR35619.
- acyl carrier protein + Acetyl-CoA ⇌ Acetyl-ACP + CoA in the cytoplasm. Acetyl Coenzyme A Acp Transacylase (EC 2.3.1.38), encoded by LCA211_RS04980 and LCA211_RS05000. MetaNetX MNXR35617.

Genes: LCA211_RS06565, WP_003566054.1, WP_003569496.1, LCA211_RS10370, LCA211_RS06140, LCA211_RS04980, LCA211_RS05000, LCA211_RS04995